Lactobacillus delbrueckii subsp. bulgaricus strain ND04 (Tjmoutinho/Lactobacillus): Riboflavin metabolism
Organism: Lactobacillus delbrueckii subsp. bulgaricus
5 reactions and 4 genes.
The model file names no subsystems; reactions are grouped by the subsystem or pathway that their identifiers have in BiGG, VMH, KEGG or MetaCyc, so a group may be only a fragment of its pathway.

- H+ + 2 6-7-Dimethyl-8--1-D-ribityllumazine => Riboflavin + 4--1-D-Ribitylamino-5-aminouracil in the cytosol. 6,7-Dimethyl-8-(1-D-ribityl)lumazine:6,7-dimethyl-8-(1-D-ribityl)lumazine 2,3-butanediyltransferase (EC 2.5.1.9), encoded by 1585_._25_._peg_._1132.
- ATP + Riboflavin <=> ADP + FMN + H+ in the cytosol. ATP:riboflavin 5'-phosphotransferase (EC 2.7.1.26), encoded by 1585_._25_._peg_._1815 and 1585_._25_._peg_._1815.
- ATP + FMN => PPi + FAD in the cytosol. ATP:FMN adenylyltransferase (EC 2.7.7.2), encoded by 1585_._25_._peg_._1815 and 1585_._25_._peg_._1815.
- H2O + H+ + 2,5-Diamino-6-(5'-phosphoribosylamino)-4-pyrimidineone => NH3 + 5-Amino-6--5-phosphoribosylaminouracil in the cytosol. 2,5-Diamino-6-hydroxy-4-(5-phosphoribosylamino)-pyrimidine 2-aminohydrolase (EC 3.5.4.26), encoded by (1585_._25_._peg_._1130 or 1585_._25_._peg_._1131) and (1585_._25_._peg_._1130 or 1585_._25_._peg_._1131).
- NADP + 5-Amino-6--5-phosphoribitylaminouracil <=> NADPH + H+ + 5-Amino-6--5-phosphoribosylaminouracil in the cytosol. 5-amino-6-(5-phosphoribitylamino)uracil:NADP+ 1'-oxidoreductase (EC 1.1.1.193), encoded by (1585_._25_._peg_._1130 or 1585_._25_._peg_._1131) or (1585_._25_._peg_._1130 or 1585_._25_._peg_._1131).